Teichoic acid biosynthesis - Cutibacterium acnes 6609
KEGG pathway pcn00552
Organism: Cutibacterium acnes 6609 (Prokaryotes > Bacteria > Actinomycetota > Cutibacterium)
Derived from the reference map by orthology, which does not show that the pathway is active here.
Class: Metabolism > Glycan biosynthesis and metabolism

Teichoic acids (TAs) are a class of cell surface glycopolymers found in the cell wall of Gram-positive bacteria. They are anionic polymers consisting of glycerol phosphate (GroP) or ribitol phosphate (RboP) repeat units linked by phosphodiester bonds. There are two types of teichoic acids: wall teichoic acid (WTA), which is attached to peptidoglycan by a disaccharide linkage unit, and lipoteichoic acid (LTA), which is attached to the plasma membrane by the Glc-DAG anchor. The repat units of both WTA and LTA may further be modified by glycosyl residues and/or D-alanine esters, generating structural variations.

## Reactions
di-trans,poly-cis-Undecaprenyl diphosphate => di-trans,poly-cis-Undecaprenyl phosphate. di-trans,poly-cis-Undecaprenyl diphosphate + H2O <=> di-trans,poly-cis-Undecaprenyl phosphate + Orthophosphate (R05627, EC 3.6.1.27). Catalysed by undecaprenyl-diphosphatase: TIB1ST10_11340.
UDP-N-acetyl-D-glucosamine + di-trans,poly-cis-Undecaprenyl phosphate => N-Acetyl-alpha-D-glucosaminyl-diphospho-ditrans,octacis-undecaprenol. UDP-N-acetyl-D-glucosamine + di-trans,poly-cis-Undecaprenyl phosphate <=> N-Acetyl-alpha-D-glucosaminyl-diphospho-ditrans,octacis-undecaprenol + UMP (R12859, EC 2.7.8.33). Catalysed by UDP-GlcNAc:undecaprenyl-phosphate/decaprenyl-phosphate GlcNAc-1-phosphate transferase: TIB1ST10_06405.

## Other genes on the map
TIB1ST10_11150: putative transcriptional regulator [K01005; EC 2.7.8.-]
